A KEGG organism pathway
Organism: Idiomarina sp. OXR-189 (Prokaryotes > Bacteria > other Gammaproteobacteria > Idiomarina)
The steps and any description are KEGG's general ones. This genome's genes are matched to them by orthology.
Only part of this genome's gene assignments is listed here.

## Reactions
- D-Glucose 1-phosphate <=> D-Glucose 6-phosphate (R08639, EC 5.4.2.2). Catalysed by phosphoglucomutase: pgm (UM402_07615).

The pathway described above: Streptomycin biosynthesis - Idiomarina sp. OXR-189
KEGG pathway idx00521
Class: Metabolism > Biosynthesis of other secondary metabolites
